A KEGG organism pathway
Organism: Pseudomonas sichuanensis (Prokaryotes > Bacteria > other Gammaproteobacteria > Pseudomonas) (part 1 of 2)
Genes are placed on KEGG's reference pathway by orthology. The organism may not use every step.

Reaction sequence 1:
1) L-Glutamate => L-Glutamyl-tRNA(Glu). tRNA(Glu) + L-Glutamate + ATP <=> L-Glutamyl-tRNA(Glu) + Diphosphate + AMP (R05578, EC 6.1.1.17). Catalysed by glutamyl-tRNA synthetase: gltX (LOY51_08110).
2) L-Glutamyl-tRNA(Glu) => (S)-4-Amino-5-oxopentanoate. L-Glutamyl-tRNA(Glu) + NADPH + H+ <=> (S)-4-Amino-5-oxopentanoate + tRNA(Glu) + NADP+ (R04109, EC 1.2.1.70). Catalysed by glutamyl-tRNA reductase: hemA (LOY51_22890).
3) (S)-4-Amino-5-oxopentanoate => 5-Aminolevulinate. 5-Aminolevulinate <=> (S)-4-Amino-5-oxopentanoate (R02272, EC 5.4.3.8). Catalysed by glutamate-1-semialdehyde 2,1-aminomutase: hemL (LOY51_03435).
4) 5-Aminolevulinate => Porphobilinogen. 2 5-Aminolevulinate <=> Porphobilinogen + 2 H2O (R00036, EC 4.2.1.24). Catalysed by porphobilinogen synthase: hemB (LOY51_01060).
5) Porphobilinogen => Hydroxymethylbilane. 4 Porphobilinogen + H2O <=> Hydroxymethylbilane + 4 Ammonia (R00084, EC 2.5.1.61). Catalysed by hydroxymethylbilane synthase: hemC (LOY51_00875).
6) Hydroxymethylbilane => Uroporphyrinogen III. Hydroxymethylbilane <=> Uroporphyrinogen III + H2O (R03165, EC 4.2.1.75). Catalysed by uroporphyrinogen-III synthase: LOY51_00880.
7) Uroporphyrinogen III => Coproporphyrinogen III. Uroporphyrinogen III <=> Coproporphyrinogen III + 4 CO2 (R03197, EC 4.1.1.37). Catalysed by uroporphyrinogen decarboxylase: hemE (LOY51_25270).
8) Coproporphyrinogen III => Protoporphyrinogen IX. Coproporphyrinogen III + Oxygen <=> Protoporphyrinogen IX + 2 CO2 + 2 H2O (R03220, EC 1.3.3.3). Catalysed by coproporphyrinogen III oxidase: hemF (LOY51_00150). Alternatively: Coproporphyrinogen III + 2 S-Adenosyl-L-methionine <=> Protoporphyrinogen IX + 2 CO2 + 2 L-Methionine + 2 5'-Deoxyadenosine (R06895, EC 1.3.98.3). Catalysed by oxygen-independent coproporphyrinogen III oxidase: hemN (LOY51_19030).
9) Protoporphyrinogen IX => Protoporphyrin. Protoporphyrinogen IX + 3 Acceptor <=> Protoporphyrin + 3 Reduced acceptor (R12605, EC 1.3.99.-). Catalysed by protoporphyrinogen IX oxidase: hemJ (LOY51_02410).
10) Protoporphyrin => Heme. Protoporphyrin + Fe2+ <=> Heme + 2 H+ (R00310, EC 4.98.1.1). Catalysed by protoporphyrin/coproporphyrin ferrochelatase: hemH (LOY51_22830).

Reaction sequence 2:
1) Cob(II)yrinate a,c diamide => Adenosyl cobyrinate a,c diamide. 2 ATP + 2 Cob(II)yrinate a,c diamide + [Reduced NADPH---hemoprotein reductase] <=> 2 Triphosphate + 2 Adenosyl cobyrinate a,c diamide + [Oxidized NADPH---hemoprotein reductase] (R12184, EC 2.5.1.17). Catalysed by cob(I)alamin adenosyltransferase: LOY51_05030; cob(I)alamin adenosyltransferase: cobO (LOY51_06675).
2) Adenosyl cobyrinate a,c diamide => Adenosyl cobyrinate hexaamide. Adenosyl cobyrinate a,c diamide + 4 L-Glutamine + 4 ATP + 4 H2O <=> Adenosyl cobyrinate hexaamide + 4 L-Glutamate + 4 Orthophosphate + 4 ADP (R05225, EC 6.3.5.10). Catalysed by adenosylcobyric acid synthase: LOY51_06700.
3) Adenosyl cobyrinate hexaamide => Adenosyl cobinamide. ATP + Adenosyl cobyrinate hexaamide + (R)-1-Aminopropan-2-ol <=> ADP + Orthophosphate + Adenosyl cobinamide (R07302, EC 6.3.1.10). Catalysed by cobalamin biosynthesis protein CobC: cobD (LOY51_06695); adenosylcobinamide-phosphate synthase: cbiB (LOY51_06690).
4) Adenosyl cobinamide => Adenosyl cobinamide phosphate. Adenosyl cobinamide + ATP <=> Adenosyl cobinamide phosphate + ADP (R05221, EC 2.7.1.156). Catalysed by adenosylcobinamide kinase / adenosylcobinamide-phosphate guanylyltransferase: cobU (LOY51_06705). Alternatively: Adenosyl cobinamide + GTP <=> Adenosyl cobinamide phosphate + GDP (R06558, EC 2.7.1.156). Catalysed by adenosylcobinamide kinase / adenosylcobinamide-phosphate guanylyltransferase: cobU.
Alternative to steps 3-4: Adenosyl cobyrinate hexaamide => Adenosyl cobinamide phosphate. Adenosyl cobyrinate hexaamide + D-1-Aminopropan-2-ol O-phosphate + ATP <=> Adenosyl cobinamide phosphate + ADP + Orthophosphate (R06529, EC 6.3.1.10). Catalysed by cobalamin biosynthesis protein CobC: cobD; adenosylcobinamide-phosphate synthase: cbiB.
5) Adenosyl cobinamide phosphate => Adenosine-GDP-cobinamide. Adenosyl cobinamide phosphate + GTP <=> Adenosine-GDP-cobinamide + Diphosphate (R05222, EC 2.7.7.62). Catalysed by adenosylcobinamide kinase / adenosylcobinamide-phosphate guanylyltransferase: cobU.
6) New starting compound: Dimethylbenzimidazole => N1-(5-Phospho-alpha-D-ribosyl)-5,6-dimethylbenzimidazole. Nicotinate D-ribonucleotide + Dimethylbenzimidazole <=> Nicotinate + N1-(5-Phospho-alpha-D-ribosyl)-5,6-dimethylbenzimidazole + H+ (R04148, EC 2.4.2.21). Catalysed by nicotinate-nucleotide--dimethylbenzimidazole phosphoribosyltransferase: cobT (LOY51_06710).
7) N1-(5-Phospho-alpha-D-ribosyl)-5,6-dimethylbenzimidazole => alpha-Ribazole. N1-(5-Phospho-alpha-D-ribosyl)-5,6-dimethylbenzimidazole + H2O <=> alpha-Ribazole + Orthophosphate (R04594, EC 3.1.3.73). Catalysed by alpha-ribazole phosphatase: LOY51_06715.
8) Adenosine-GDP-cobinamide + alpha-Ribazole => Cobamide coenzyme. Cobamide coenzyme + GMP <=> Adenosine-GDP-cobinamide + alpha-Ribazole (R05223, EC 2.7.8.26). Catalysed by adenosylcobinamide-GDP ribazoletransferase: LOY51_06720.

Reaction sequence 3:
1) GTP => 2,5-Diamino-6-(5-phospho-D-ribosylamino)pyrimidin-4(3H)-one. GTP + 4 H2O <=> Formate + 2,5-Diamino-6-(5-phospho-D-ribosylamino)pyrimidin-4(3H)-one + 2 Orthophosphate (R00425, EC 3.5.4.25). Catalysed by GTP cyclohydrolase II: ribA (LOY51_03125); 3,4-dihydroxy 2-butanone 4-phosphate synthase / GTP cyclohydrolase II: ribB (LOY51_03095), LOY51_12110.
2) 2,5-Diamino-6-(5-phospho-D-ribosylamino)pyrimidin-4(3H)-one => 5-Amino-6-(5'-phosphoribosylamino)uracil. 2,5-Diamino-6-(5-phospho-D-ribosylamino)pyrimidin-4(3H)-one + H2O <=> 5-Amino-6-(5'-phosphoribosylamino)uracil + Ammonia (R03459, EC 3.5.4.26). Catalysed by diaminohydroxyphosphoribosylaminopyrimidine deaminase / 5-amino-6-(5-phosphoribosylamino)uracil reductase: ribD (LOY51_03085).
3) 5-Amino-6-(5'-phosphoribosylamino)uracil => 5-Amino-6-(5'-phospho-D-ribitylamino)uracil. 5-Amino-6-(5'-phospho-D-ribitylamino)uracil + NADP+ <=> 5-Amino-6-(5'-phosphoribosylamino)uracil + NADPH + H+ (R03458, EC 1.1.1.193). Catalysed by diaminohydroxyphosphoribosylaminopyrimidine deaminase / 5-amino-6-(5-phosphoribosylamino)uracil reductase: ribD.
4) 5-Amino-6-(5'-phospho-D-ribitylamino)uracil => 5-Amino-6-(1-D-ribitylamino)uracil. 5-Amino-6-(5'-phospho-D-ribitylamino)uracil + H2O <=> 5-Amino-6-(1-D-ribitylamino)uracil + Orthophosphate (R07280, EC 3.1.3.104). Catalysed by FMN hydrolase / 5-amino-6-(5-phospho-D-ribitylamino)uracil phosphatase: LOY51_00800.
5) New starting compound: D-Ribulose 5-phosphate => L-3,4-Dihydroxybutan-2-one 4-phosphate. D-Ribulose 5-phosphate <=> L-3,4-Dihydroxybutan-2-one 4-phosphate + Formate (R07281, EC 4.1.99.12). Catalysed by 3,4-dihydroxy 2-butanone 4-phosphate synthase: ribB (LOY51_03175); 3,4-dihydroxy 2-butanone 4-phosphate synthase / GTP cyclohydrolase II: ribB, LOY51_12110.
6) 5-Amino-6-(1-D-ribitylamino)uracil + L-3,4-Dihydroxybutan-2-one 4-phosphate => 6,7-Dimethyl-8-(D-ribityl)lumazine. 5-Amino-6-(1-D-ribitylamino)uracil + L-3,4-Dihydroxybutan-2-one 4-phosphate <=> 6,7-Dimethyl-8-(D-ribityl)lumazine + 2 H2O + Orthophosphate (R04457, EC 2.5.1.78). Catalysed by 6,7-dimethyl-8-ribityllumazine synthase: ribE (LOY51_03100).
7) 6,7-Dimethyl-8-(D-ribityl)lumazine => Riboflavin. 2 6,7-Dimethyl-8-(D-ribityl)lumazine <=> Riboflavin + 5-Amino-6-(1-D-ribitylamino)uracil (R00066, EC 2.5.1.9). Catalysed by riboflavin synthase: LOY51_03090.
8) Riboflavin => FMN. ATP + Riboflavin <=> ADP + FMN (R00549, EC 2.7.1.26). Catalysed by riboflavin kinase / FMN adenylyltransferase: ribF (LOY51_04095).
9) FMN => FAD. ATP + FMN <=> Diphosphate + FAD (R00161, EC 2.7.7.2). Catalysed by riboflavin kinase / FMN adenylyltransferase: ribF.

Reaction sequence 4:
1) Chorismate <=> 4-Hydroxybenzoate. 4-Hydroxybenzoate + Pyruvate <=> Chorismate (R01302, EC 4.1.3.40). Catalysed by chorismate lyase: LOY51_26465.
2) 4-Hydroxybenzoate + all-trans-Polyprenyl diphosphate => 4-Hydroxy-3-polyprenylbenzoate. all-trans-Polyprenyl diphosphate + 4-Hydroxybenzoate <=> 4-Hydroxy-3-polyprenylbenzoate + Diphosphate (R05000, EC 2.5.1.39). Catalysed by 4-hydroxybenzoate polyprenyltransferase: ubiA (LOY51_26470).
3) 4-Hydroxy-3-polyprenylbenzoate => 2-Polyprenylphenol. 2-Polyprenylphenol + CO2 <=> 4-Hydroxy-3-polyprenylbenzoate (R04985, EC 4.1.1.98). Catalysed by 4-hydroxy-3-polyprenylbenzoate decarboxylase: ubiD (LOY51_01085); flavin prenyltransferase: ubiX (LOY51_03255).
4) 2-Polyprenylphenol => 2-Polyprenyl-6-hydroxyphenol. 2-Polyprenylphenol + NADPH + H+ + Oxygen <=> 2-Polyprenyl-6-hydroxyphenol + NADP+ + H2O (R08768, EC 1.14.13.240). Catalysed by 2-polyprenylphenol 6-hydroxylase: LOY51_01160.
5) 2-Polyprenyl-6-hydroxyphenol => 2-Polyprenyl-6-methoxyphenol. 2-Polyprenyl-6-hydroxyphenol + S-Adenosyl-L-methionine <=> 2-Polyprenyl-6-methoxyphenol + S-Adenosyl-L-homocysteine (R08769, EC 2.1.1.222). Catalysed by 2-polyprenyl-6-hydroxyphenyl methylase / 3-demethylubiquinone-9 3-methyltransferase: ubiG (LOY51_07315).
6) 2-Polyprenyl-6-methoxyphenol => 2-Methoxy-6-all-trans-polyprenyl-1,4-benzoquinol. 2-Polyprenyl-6-methoxyphenol + Oxygen <=> 2-Methoxy-6-all-trans-polyprenyl-1,4-benzoquinol + H2O (R12658, EC 1.14.13.-). Catalysed by 2-octaprenyl-6-methoxyphenol hydroxylase: ubiH (LOY51_01150).
7) 2-Methoxy-6-all-trans-polyprenyl-1,4-benzoquinol => 5-Methoxy-2-methyl-3-(all-trans-polyprenyl)benzene-1,4-diol. S-Adenosyl-L-methionine + 2-Methoxy-6-all-trans-polyprenyl-1,4-benzoquinol <=> S-Adenosyl-L-homocysteine + 5-Methoxy-2-methyl-3-(all-trans-polyprenyl)benzene-1,4-diol (R09737, EC 2.1.1.201). Catalysed by demethylmenaquinone methyltransferase / 2-methoxy-6-polyprenyl-1,4-benzoquinol methylase: ubiE (LOY51_24855).
8) 5-Methoxy-2-methyl-3-(all-trans-polyprenyl)benzene-1,4-diol => 3-Demethylubiquinol. 5-Methoxy-2-methyl-3-(all-trans-polyprenyl)benzene-1,4-diol + Reduced acceptor + Oxygen <=> 3-Demethylubiquinol + Acceptor + H2O (R12067, EC 1.14.99.60). Catalysed by 3-demethoxyubiquinol 3-hydroxylase: coq7 (LOY51_02390).
9) 3-Demethylubiquinol => Ubiquinol. S-Adenosyl-L-methionine + 3-Demethylubiquinol <=> S-Adenosyl-L-homocysteine + Ubiquinol (R12657, EC 2.1.1.64). Catalysed by 2-polyprenyl-6-hydroxyphenyl methylase / 3-demethylubiquinone-9 3-methyltransferase: ubiG.

Reaction sequence 5:
1) L-Glutamyl-tRNA(Glu) => (S)-4-Amino-5-oxopentanoate. Reaction R04109 (hemA), as in step 2 of reaction sequence 1.
2) (S)-4-Amino-5-oxopentanoate => 5-Aminolevulinate. Reaction R02272 (hemL), as in step 3 of reaction sequence 1.
3) 5-Aminolevulinate => Porphobilinogen. Reaction R00036 (hemB), as in step 4 of reaction sequence 1.
4) Porphobilinogen => Hydroxymethylbilane. Reaction R00084 (hemC), as in step 5 of reaction sequence 1.
5) Hydroxymethylbilane => Uroporphyrinogen III. Reaction R03165 (LOY51_00880), as in step 6 of reaction sequence 1.
6) Uroporphyrinogen III => Precorrin 2. 2 S-Adenosyl-L-methionine + Uroporphyrinogen III <=> 2 S-Adenosyl-L-homocysteine + Precorrin 2 (R03194, EC 2.1.1.107). Catalysed by uroporphyrin-III C-methyltransferase / precorrin-2 dehydrogenase / sirohydrochlorin ferrochelatase: cysG (LOY51_17285); uroporphyrin-III C-methyltransferase: cobA (LOY51_19185); uroporphyrin-III C-methyltransferase: LOY51_00885.
7) Precorrin 2 => Sirohydrochlorin. Precorrin 2 + NAD+ <=> Sirohydrochlorin + NADH + H+ (R03947, EC 1.3.1.76). Catalysed by uroporphyrin-III C-methyltransferase / precorrin-2 dehydrogenase / sirohydrochlorin ferrochelatase: cysG.
8) Sirohydrochlorin => Siroheme. Siroheme + 2 H+ <=> Fe2+ + Sirohydrochlorin (R02864, EC 4.99.1.4). Catalysed by uroporphyrin-III C-methyltransferase / precorrin-2 dehydrogenase / sirohydrochlorin ferrochelatase: cysG.

Reaction sequence 6:
1) UMP <=> UDP. ATP + UMP <=> ADP + UDP (R00158, EC 2.7.4.22). Catalysed by uridylate kinase: pyrH (LOY51_20915).
2) UDP <=> UTP. ATP + UDP <=> ADP + UTP (R00156, EC 2.7.4.6). Catalysed by nucleoside-diphosphate kinase: ndk (LOY51_22005).
3) UTP => CTP. ATP + UTP + Ammonia <=> ADP + Orthophosphate + CTP (R00571, EC 6.3.4.2). Catalysed by CTP synthase: LOY51_20835. Alternatively: ATP + UTP + L-Glutamine + H2O <=> ADP + Orthophosphate + CTP + L-Glutamate (R00573, EC 6.3.4.2). Catalysed by CTP synthase: LOY51_20835.
4) CTP <=> CDP. ATP + CDP <=> ADP + CTP (R00570, EC 2.7.4.6). Catalysed by nucleoside-diphosphate kinase: ndk.

Reaction sequence 7:
1) L-Aspartate => Iminoaspartate. L-Aspartate + Oxygen <=> Iminoaspartate + Hydrogen peroxide (R00481, EC 1.4.3.16). Catalysed by L-aspartate oxidase: nadB (LOY51_05510).
2) Iminoaspartate => Quinolinate. Quinolinate + 2 H2O + Orthophosphate <=> Iminoaspartate + Glycerone phosphate (R04292, EC 2.5.1.72). Catalysed by quinolinate synthase: nadA (LOY51_20395).
3) Quinolinate => Nicotinate D-ribonucleotide. Nicotinate D-ribonucleotide + Diphosphate + CO2 <=> Quinolinate + 5-Phospho-alpha-D-ribose 1-diphosphate (R03348, EC 2.4.2.19). Catalysed by nicotinate-nucleotide pyrophosphorylase (carboxylating): nadC (LOY51_22625).
4) Nicotinate D-ribonucleotide => Deamino-NAD+. ATP + Nicotinate D-ribonucleotide <=> Diphosphate + Deamino-NAD+ (R03005, EC 2.7.7.18). Catalysed by nicotinate-nucleotide adenylyltransferase: nadD (LOY51_03310).
5) Deamino-NAD+ => NAD+. ATP + Deamino-NAD+ + Ammonia <=> AMP + Diphosphate + NAD+ (R00189, EC 6.3.1.5). Catalysed by NAD+ synthase: nadE (LOY51_24165).

Reaction sequence 8:
1) Pantothenate => D-4'-Phosphopantothenate. ATP + Pantothenate <=> ADP + D-4'-Phosphopantothenate (R03018, EC 2.7.1.33). Catalysed by type III pantothenate kinase: LOY51_02470.
2) D-4'-Phosphopantothenate => (R)-4'-Phosphopantothenoyl-L-cysteine. CTP + D-4'-Phosphopantothenate + L-Cysteine <=> CMP + Diphosphate + (R)-4'-Phosphopantothenoyl-L-cysteine (R04231, EC 6.3.2.5). Catalysed by phosphopantothenoylcysteine decarboxylase / phosphopantothenate---cysteine ligase: coaBC (LOY51_26305).
3) (R)-4'-Phosphopantothenoyl-L-cysteine => Pantetheine 4'-phosphate. (R)-4'-Phosphopantothenoyl-L-cysteine <=> Pantetheine 4'-phosphate + CO2 (R03269, EC 4.1.1.36). Catalysed by phosphopantothenoylcysteine decarboxylase / phosphopantothenate---cysteine ligase: coaBC.
4) Pantetheine 4'-phosphate => Dephospho-CoA. ATP + Pantetheine 4'-phosphate <=> Diphosphate + Dephospho-CoA (R03035, EC 2.7.7.3). Catalysed by pantetheine-phosphate adenylyltransferase: coaD (LOY51_25570).
5) Dephospho-CoA => CoA. ATP + Dephospho-CoA <=> ADP + CoA (R00130, EC 2.7.1.24). Catalysed by dephospho-CoA kinase: coaE (LOY51_04225).

Reaction sequence 9:
1) Pimeloyl-[acyl-carrier protein] => 8-Amino-7-oxononanoate. Pimeloyl-[acyl-carrier protein] + L-Alanine <=> 8-Amino-7-oxononanoate + Acyl-carrier protein + CO2 (R10124, EC 2.3.1.47). Catalysed by 8-amino-7-oxononanoate synthase: bioF (LOY51_02050).
2) New starting compound: Pimeloyl-CoA => 8-Amino-7-oxononanoate. Pimeloyl-CoA + L-Alanine <=> 8-Amino-7-oxononanoate + CoA + CO2 (R03210, EC 2.3.1.47). Catalysed by 8-amino-7-oxononanoate synthase: bioF.
3) 8-Amino-7-oxononanoate => 7,8-Diaminononanoate. S-Adenosyl-L-methionine + 8-Amino-7-oxononanoate <=> S-Adenosyl-4-methylthio-2-oxobutanoate + 7,8-Diaminononanoate (R03231, EC 2.6.1.62). Catalysed by adenosylmethionine---8-amino-7-oxononanoate aminotransferase: LOY51_24725.
4) 7,8-Diaminononanoate => Dethiobiotin. ATP + 7,8-Diaminononanoate + CO2 <=> ADP + Orthophosphate + Dethiobiotin (R03182, EC 6.3.3.3). Catalysed by dethiobiotin synthetase: bioD (LOY51_02065).
5) Dethiobiotin => Biotin. Dethiobiotin + Sulfur donor + 2 S-Adenosyl-L-methionine + 2 e- + 2 H+ <=> Biotin + 2 L-Methionine + 2 5'-Deoxyadenosine (R01078, EC 2.8.1.6). Catalysed by biotin synthase: bioB (LOY51_02045).

Reaction sequence 10:
1) GTP => (8S)-3',8-Cyclo-7,8-dihydroguanosine 5'-triphosphate. GTP + S-Adenosyl-L-methionine + Reduced acceptor <=> (8S)-3',8-Cyclo-7,8-dihydroguanosine 5'-triphosphate + 5'-Deoxyadenosine + L-Methionine + Acceptor (R09394, EC 4.1.99.22). Catalysed by GTP 3',8-cyclase: moaA (LOY51_07050), LOY51_08060.
2) (8S)-3',8-Cyclo-7,8-dihydroguanosine 5'-triphosphate => Precursor Z. (8S)-3',8-Cyclo-7,8-dihydroguanosine 5'-triphosphate + H2O <=> Precursor Z + Diphosphate (R11372, EC 4.6.1.17). Catalysed by cyclic pyranopterin monophosphate synthase: moaC (LOY51_04725).
3) Precursor Z => Molybdopterin. Precursor Z + 2 Thiocarboxy-[sulfur-carrier protein] <=> Molybdopterin + 2 Sulfur-carrier protein (R09395, EC 2.8.1.12). Catalysed by molybdopterin synthase catalytic subunit: moaE (LOY51_04735).
4) Molybdopterin => Adenylated molybdopterin. ATP + Molybdopterin <=> Diphosphate + Adenylated molybdopterin (R09726, EC 2.7.7.75). Catalysed by molybdopterin adenylyltransferase: moaB (LOY51_08935), moaB (LOY51_20280).
5) Adenylated molybdopterin => Molybdoenzyme molybdenum cofactor. Adenylated molybdopterin + Molybdate <=> Molybdoenzyme molybdenum cofactor + AMP + H2O (R09735, EC 2.10.1.1). Catalysed by molybdopterin molybdotransferase: LOY51_08940.

Reaction sequence 11:
1) IMP => N6-(1,2-Dicarboxyethyl)-AMP. GTP + IMP + L-Aspartate <=> GDP + Orthophosphate + N6-(1,2-Dicarboxyethyl)-AMP (R01135, EC 6.3.4.4). Catalysed by adenylosuccinate synthase: LOY51_24245.
2) N6-(1,2-Dicarboxyethyl)-AMP => AMP. N6-(1,2-Dicarboxyethyl)-AMP <=> Fumarate + AMP (R01083, EC 4.3.2.2). Catalysed by adenylosuccinate lyase: purB (LOY51_17370).
3) AMP => ADP. ATP + AMP <=> 2 ADP (R00127, EC 2.7.4.3). Catalysed by adenylate kinase: adk (LOY51_06080).
4) ADP => ATP. ATP + NDP <=> ADP + Nucleoside triphosphate (R00331, EC 2.7.4.6). Catalysed by nucleoside-diphosphate kinase: ndk.

Reaction sequence 12:
1) L-Glutamate => gamma-L-Glutamyl-L-cysteine. ATP + L-Glutamate + L-Cysteine <=> ADP + Orthophosphate + gamma-L-Glutamyl-L-cysteine (R00894, EC 6.3.2.2). Catalysed by glutamate---cysteine ligase: gshA (LOY51_01375).
2) gamma-L-Glutamyl-L-cysteine => Glutathione. ATP + gamma-L-Glutamyl-L-cysteine + Glycine <=> ADP + Orthophosphate + Glutathione (R00497, EC 6.3.2.3). Catalysed by glutathione synthase: gshB (LOY51_24770).

Reaction sequence 13 (genes listed for only part of it):
1) Uroporphyrinogen III => Precorrin 2. Reaction R03194 (cysG, cobA, LOY51_00885), as in step 6 of reaction sequence 5.
2) Precorrin 2 => Sirohydrochlorin. Reaction R03947 (cysG), as in step 7 of reaction sequence 5.
3) Sirohydrochlorin => Cobalt-sirohydrochlorin. Reaction R05807. No gene is listed for this step.
4) Cobalt-sirohydrochlorin => Cobalt-factor III. Cobalt-sirohydrochlorin + S-Adenosyl-L-methionine <=> Cobalt-factor III + S-Adenosyl-L-homocysteine (R05808, EC 2.1.1.151). Catalysed by precorrin-2/cobalt-factor-2 C20-methyltransferase: LOY51_23950.
5) Cobalt-factor III => Cobalt-precorrin 4. S-Adenosyl-L-methionine + Cobalt-factor III + Reduced acceptor <=> S-Adenosyl-L-homocysteine + Cobalt-precorrin 4 + Acceptor (R11580, EC 2.1.1.272). Catalysed by cobalt-precorrin 5A hydrolase / cobalt-factor III methyltransferase / precorrin-3B C17-methyltransferase: cobJ (LOY51_23945).
6) Cobalt-precorrin 4 => Cobalt-precorrin 5A. Cobalt-precorrin 4 + S-Adenosyl-L-methionine <=> Cobalt-precorrin 5A + S-Adenosyl-L-homocysteine (R05810, EC 2.1.1.271). Catalysed by precorrin-4/cobalt-precorrin-4 C11-methyltransferase: cobM (LOY51_14200).
7) Cobalt-precorrin 5A => Cobalt-precorrin 5B. Cobalt-precorrin 5A + H2O <=> Cobalt-precorrin 5B + Acetaldehyde (R07772, EC 3.7.1.12). Catalysed by cobalt-precorrin 5A hydrolase: LOY51_14195; cobalt-precorrin 5A hydrolase / cobalt-factor III methyltransferase / precorrin-3B C17-methyltransferase: cobJ.
8) Cobalt-precorrin 5B => Cobalt-precorrin 6. Cobalt-precorrin 5B + S-Adenosyl-L-methionine <=> Cobalt-precorrin 6 + S-Adenosyl-L-homocysteine (R07773, EC 2.1.1.195). Catalysed by cobalt-precorrin-5B (C1)-methyltransferase: LOY51_23970.
9) Cobalt-precorrin 6 => Cobalt-dihydro-precorrin 6. Cobalt-precorrin 6 + NADH + H+ <=> Cobalt-dihydro-precorrin 6 + NAD+ (R05812, EC 1.3.1.106). Catalysed by precorrin-6A/cobalt-precorrin-6A reductase: LOY51_23975.
10) Cobalt-dihydro-precorrin 6 => Cobalt-precorrin 7. Cobalt-dihydro-precorrin 6 + S-Adenosyl-L-methionine <=> Cobalt-precorrin 7 + S-Adenosyl-L-homocysteine + CO2 (R07774, EC 2.1.1.196). Catalysed by precorrin-6B C5,15-methyltransferase / cobalt-precorrin-6B C5,C15-methyltransferase: cbiE (LOY51_23965).
11) Cobalt-precorrin 7 => Cobalt-precorrin 8. Cobalt-precorrin 7 + S-Adenosyl-L-methionine <=> Cobalt-precorrin 8 + S-Adenosyl-L-homocysteine (R07775, EC 2.1.1.289). Catalysed by precorrin-6B C5,15-methyltransferase / cobalt-precorrin-6B C5,C15-methyltransferase: cbiE.
12) Cobalt-precorrin 8 <=> Cobyrinate (R05814, EC 5.4.99.60). Catalysed by precorrin-8X/cobalt-precorrin-8 methylmutase: LOY51_23955.
13) Cobyrinate => Cob(II)yrinate a,c diamide. Cobyrinate + 2 L-Glutamine + 2 ATP + 2 H2O <=> Cob(II)yrinate a,c diamide + 2 L-Glutamate + 2 ADP + 2 Orthophosphate (R05815, EC 6.3.5.11). Catalysed by cobyrinic acid a,c-diamide synthase: LOY51_06680.

Reaction sequence 14:
1) Uroporphyrinogen III => Precorrin 2. Reaction R03194 (cysG, cobA, LOY51_00885), as in step 6 of reaction sequence 5.
2) Precorrin 2 => Precorrin 3A. S-Adenosyl-L-methionine + Precorrin 2 <=> S-Adenosyl-L-homocysteine + Precorrin 3A + H+ (R03948, EC 2.1.1.130). Catalysed by precorrin-2/cobalt-factor-2 C20-methyltransferase: LOY51_23950.
3) Precorrin 3A => Precorrin 3B. Precorrin 3A + Oxygen + NADH + H+ <=> Precorrin 3B + NAD+ + H2O (R05217, EC 1.14.13.83). Catalysed by precorrin-3B synthase: cobG (LOY51_23960).
4) Precorrin 3B => Precorrin 4. S-Adenosyl-L-methionine + Precorrin 3B <=> S-Adenosyl-L-homocysteine + Precorrin 4 (R05180, EC 2.1.1.131). Catalysed by cobalt-precorrin 5A hydrolase / cobalt-factor III methyltransferase / precorrin-3B C17-methyltransferase: cobJ.
5) Precorrin 4 => Precorrin 5. S-Adenosyl-L-methionine + Precorrin 4 <=> S-Adenosyl-L-homocysteine + Precorrin 5 (R05181, EC 2.1.1.133). Catalysed by precorrin-4/cobalt-precorrin-4 C11-methyltransferase: cobM.

The pathway described above: Biosynthesis of cofactors - Pseudomonas sichuanensis
KEGG pathway psih01240
Class: Pathway map
